One subsystem of modelseed (mishakula-group/BioEMMA_article), a genome-scale metabolic model of an organism or community that the file does not name: 15 reactions and 25 genes.
The model file names no subsystems; reactions are grouped by the subsystem or pathway that their identifiers have in BiGG, VMH, KEGG or MetaCyc, so a group may be only a fragment of its pathway.

reaction | equation | compartment | EC | gene rule | PMID
(R)-Glycerate:NAD+ oxidoreductase | NAD + Glycerate ⇌ NADH + H+ + Tartronate semialdehyde | cytosol | 1.1.1.60 | BJKHBEAE_01928 or BJKHBEAE_03838 | -
hydroxypyruvate aldose-ketose-isomerase | Hydroxypyruvate ⇌ Tartronate semialdehyde | cytosol | 5.3.1.22 | BJKHBEAE_03839 | -
(R)-Glycerate:NADP+ oxidoreductase | NADP + Glycerate ⇌ NADPH + H+ + Tartronate semialdehyde | cytosol | 1.1.1.60 | BJKHBEAE_01928 or BJKHBEAE_03838 | -
isocitrate glyoxylate-lyase (succinate-forming) | Isocitrate ⇌ Succinate + Glyoxalate | cytosol | 4.1.3.1 | BJKHBEAE_01697 | -
Glycolate:NAD+ oxidoreductase | NAD + Glycolate ⇌ NADH + Glyoxalate + H+ | cytosol | 1.1.1.26, 1.1.1.29, 1.1.99.14 | BJKHBEAE_01308 | -
glyoxylate carboxy-lyase (dimerizing; tartronate-semialdehyde-forming) | 2 Glyoxalate + H+ → CO2 + Tartronate semialdehyde | cytosol | 4.1.1.47 | BJKHBEAE_03840 | -
4-hydroxy-2-oxoglutarate glyoxylate-lyase (pyruvate-forming) | 4-Hydroxy-2-oxoglutarate ⇌ Pyruvate + Glyoxalate | cytosol | 4.1.3.16, 4.1.3.42 | BJKHBEAE_00139 and BJKHBEAE_00139 | -
(R,R)-tartrate hydro-lyase (oxaloacetate-forming) | Tartrate → H2O + Oxaloacetate | cytosol | 4.2.1.32 | BJKHBEAE_01869 or BJKHBEAE_01870 | -
glycolaldehyde:NAD+ oxidoreductase | H2O + NAD + Glycolaldehyde → NADH + 2 H+ + Glycolate | cytosol | 1.2.1.21 | BJKHBEAE_04169 | -
Glycolate:oxygen 2-oxidoreductase | O2 + Glycolate → H2O2 + Glyoxalate | cytosol | 1.1.3.15 | BJKHBEAE_02437 | -
hydrogen-peroxide:hydrogen-peroxide oxidoreductase | 2 H2O + O2 → 2 H2O2 | cytosol | 1.11.1.21, 1.11.1.6 | BJKHBEAE_03238 or BJKHBEAE_00256 | -
oxalyl-CoA carboxy-lyase (formyl-CoA-forming) | H+ + Oxalyl-CoA → CO2 + Formyl-CoA | cytosol | 4.1.1.8 | BJKHBEAE_00931 | -
10-Formyltetrahydrofolate amidohydrolase | H2O + 10-Formyltetrahydrofolate → Formate + H+ + Tetrahydrofolate | cytosol | 3.5.1.10 | BJKHBEAE_01506 | -
Formate:NAD+ oxidoreductase | NAD + Formate → NADH + CO2 | cytosol | 1.17.1.9, 1.2.1.2 | BJKHBEAE_03546 or BJKHBEAE_03547 or BJKHBEAE_03544 or BJKHBEAE_03545 or BJKHBEAE_03416 or BJKHBEAE_03864 or BJKHBEAE_03863 or BJKHBEAE_03865 or BJKHBEAE_03866 | -
2-Phosphoglycolate phosphohydrolase | H2O + 2-Phosphoglycolate → Phosphate + Glycolate | cytosol | 3.1.3.18 | BJKHBEAE_02722 | -

Subsystem: Glyoxylate and dicarboxylate metabolism